A KEGG organism pathway
Organism: Corynebacterium glutamicum K051 (Prokaryotes > Bacteria > Actinomycetota > Corynebacterium)
Genes are placed on KEGG's reference pathway by orthology. The organism may not use every step.

Reactions
- Daidzin => Daidzein. Daidzin + H2O <=> Daidzein + beta-D-Glucose (R13051, EC 3.2.1.21). Catalysed by beta-glucosidase: BglS' (WA5_0311).
- Genistin => Genistein. Genistin + H2O <=> Genistein + beta-D-Glucose (R13052, EC 3.2.1.21). Catalysed by beta-glucosidase: BglS'.
- Isoquercitrin => Quercetin. Isoquercitrin + H2O <=> Quercetin + beta-D-Glucose (R13065, EC 3.2.1.21). Catalysed by beta-glucosidase: BglS'.
- Naringenin 7-O-beta-D-glucoside => Naringenin. Naringenin 7-O-beta-D-glucoside + H2O <=> Naringenin + beta-D-Glucose (R13081, EC 3.2.1.21). Catalysed by beta-glucosidase: BglS'.

Name of this pathway: Degradation of flavonoids - Corynebacterium glutamicum K051
KEGG pathway cgu00946
Class: Metabolism > Biosynthesis of other secondary metabolites

Flavonoids are polyphenolic compounds with the C6-C3-C6 skeleton structure. Natural flavonoids, including their O-glycoside and C-glycoside forms, are synthesized as plant secondary metabolites and thus ubiquitously found in foods of plant origin. Because of the potential health benefits of dietary flavonoids, there has been much interest in characterizing the involvement of gut microbiome and identifying key metabolites and their interactions. For example, equol metabolized from soy products is known to have estrogenic activity.
